AGORA2 Roseburia intestinalis L1 82: Thiamine metabolism
Organism: Roseburia intestinalis L1 82
12 reactions and 20 genes.

- 5-amino-1-(5-phospho-D-ribosyl)imidazole + H2O => 4-Amino-5-hydroxymethyl-2-methylpyrimidine + glycolaldehyde + 0.5 O2 + phosphate in the cytosol. 4-amino-5-hydroxymethyl-2-methylpyrimidine synthetase, encoded by 536231.5.peg.3073. MetaNetX MNXR80464.
- 4-Amino-5-hydroxymethyl-2-methylpyrimidine + ATP => 4-Amino-2-methyl-5-phosphomethylpyrimidine + ADP + H+ in the cytosol. hydroxymethylpyrimidine kinase (ATP) (EC 2.7.1.49), encoded by 536231.5.peg.773. MetaNetX MNXR2985.
- 4-Amino-2-methyl-5-phosphomethylpyrimidine + ATP => 2-Methyl-4-amino-5-hydroxymethylpyrimidine diphosphate + ADP in the cytosol. phosphomethylpyrimidine kinase (EC 2.7.4.7), encoded by 536231.5.773_18.peg. MetaNetX MNXR69768.
- 2-Methyl-4-amino-5-hydroxymethylpyrimidine diphosphate + 4-Methyl-5-(2-phosphoethyl)-thiazole + H+ => Diphosphate + Thiamin monophosphate in the cytosol. thiamine-phosphate diphosphorylase (EC 2.5.1.3), encoded by 536231.5.peg.2304 and 536231.5.peg.2437. MetaNetX MNXR55960.
- 2-Methyl-4-amino-5-hydroxymethylpyrimidine diphosphate + 4-Methyl-5-[2-(phosphonooxy)ethyl]-1,3-thiazole-2-carboxylate + 2 H+ <=> CO2 + Diphosphate + Thiamin monophosphate in the cytosol. Thiamine-phosphate diphosphorylase, encoded by 536231.5.2437_5.peg.
- 5-amino-1-(5-phospho-D-ribosyl)imidazole + H2O + NAD+ => 4-Amino-2-methyl-5-phosphomethylpyrimidine + 2 Formate + 3 H+ + NADH in the cytosol. 4-amino-2-methyl-5-phosphomethylpyrimidine synthetase, encoded by 536231.5.peg.3073. MetaNetX MNXR68362.
- 5-amino-1-(5-phospho-D-ribosyl)imidazole + S-Adenosyl-L-methionine => 4-Amino-2-methyl-5-phosphomethylpyrimidine + carbon monoxide + 5-Deoxyadenosine + Formate + 2 H+ + L-methionine in the cytosol. 4-amino-2-methyl-5-phosphomethylpyrimidine synthetase, encoded by 536231.5.3073_16.peg.
- 4-Methyl-5-(2-hydroxyethyl)-thiazole + ATP => 4-Methyl-5-(2-phosphoethyl)-thiazole + ADP + H+ in the cytosol. hydroxyethylthiazole kinase (EC 2.7.1.50), encoded by 536231.5.peg.2438. MetaNetX MNXR2946.
- Adenylyl-[ThiS protein] + S-sulfanylcysteine-[IscS protein] + NADPH <=> AMP + HS-[IscS protein] + NADP+ + Thiocarboxy-[ThiS protein] in the cytosol. tRNA uracil 4-sulfurtransferase, encoded by 536231.5.2506_15.peg.
- 1-deoxy-D-xylulose 5-phosphate + Iminoglycine + Thiocarboxy-[ThiS protein] <=> 2-[(2R,5Z)-2-Carboxy-4-methylthiazol-5(2H)-ylidene]ethyl phosphate + 2 H2O + H+ + [ThiS protein] in the cytosol. Thiazole synthase, encoded by 536231.5.2302.peg.
- ATP + L-cysteine + 1-deoxy-D-xylulose 5-phosphate + L-tyrosine => 4-Hydroxy-benzyl alcohol + 4-Methyl-5-(2-phosphoethyl)-thiazole + L-alanine + AMP + CO2 + H2O + H+ + Diphosphate in the cytosol. thiazole phosphate synthesis, encoded by (536231.5.peg.160 and 536231.5.peg.1836 and 536231.5.peg.2302 and 536231.5.peg.2303) or (536231.5.peg.160 and 536231.5.peg.1856 and 536231.5.peg.2302 and 536231.5.peg.2303) or (536231.5.peg.160 and 536231.5.peg.2302 and 536231.5.peg.2303 and 536231.5.peg.2507 and 536231.5.peg.3340) or (536231.5.peg.160 and 536231.5.peg.2302 and 536231.5.peg.2303 and 536231.5.peg.2545) or (536231.5.peg.160 and 536231.5.peg.2302 and 536231.5.peg.2303 and 536231.5.peg.313). MetaNetX MNXR69971.
- ATP + Thiamin => AMP + H+ + Thiamine diphosphate in the cytosol. Thiamin Pyrophosphokinase (Ec 2.7.6.2), encoded by 536231.5.peg.3668. KEGG R00619; MetaNetX MNXR104886.

Genes: 536231.5.peg.3073, 536231.5.3073_16.peg, 536231.5.2302.peg, 536231.5.peg.2438, 536231.5.peg.773, 536231.5.773_18.peg, 536231.5.2506_15.peg, 536231.5.peg.160, 536231.5.peg.1836, 536231.5.peg.2302, 536231.5.peg.2303, 536231.5.peg.1856, 536231.5.peg.2507, 536231.5.peg.3340, 536231.5.peg.2545, 536231.5.peg.313, 536231.5.peg.3668, 536231.5.peg.2304, 536231.5.peg.2437, 536231.5.2437_5.peg